Adenosine Nucleotides Degradation (SMP0503381)

Organism: Silanimonas lenta DSM 16282
Category: Metabolite Pathway / Metabolic
Propagated by homology from SMP0002103

Summary
The degradation of of adenosine nucleotides starts with AMP reacting with water through a nucleoside monophosphate phosphatase results in the release of phosphate and a adenosine. Adenosine reacts with water and hydrogen ion through an adenosine deaminase resulting in the release of ammonium and a inosine. Inosine reacts with phosphate through a inosine phosphorylase resulting in the release of an alpha-D-ribose-1-phosphate and an hypoxanthine. Hypoxanthine reacts with a water molecule and a NAD molecule through an hypoxanthine hydroxylase resulting in the release of an hydrogen ion, an NADH and a xanthine. Xanthine in turn is degraded by reacting with a water molecule and a NAD through xanthine NAD oxidoreductase resulting in the release of NADH, a hydrogen ion and urate.